One subsystem of Bacillus subtilis 168 iYO844; starch-helper test configuration (mifne/co-cultivation-metabolic-atlas), a genome-scale metabolic model of Bacillus subtilis subsp. subtilis str. 168: 5 reactions and 6 genes.
The model file names no subsystems; reactions are grouped by the subsystem or pathway that their identifiers have in BiGG, VMH, KEGG or MetaCyc, so a group may be only a fragment of its pathway.

1. Glycine oxidase, EC 1.4.3.19, 1.4.3.3
   Glycine + H2O + O2 => Glyoxylate + Hydrogen peroxide + Ammonium  (cytosol)
   Genes: thiO

2. Glyoxylate oxidase
   Glyoxylate + H2O + NAD+ => 2 H+ + NADH + Oxalate  (cytosol)
   Genes: dhaS or aldY or aldX

3. Glycolate oxidase, EC 1.1.3.15
   Glycolate + O2 => Glyoxylate + Hydrogen peroxide  (cytosol)
   Genes: glcD

4. Tartrate dehydrogenase, EC 1.1.1.93
   NAD+ + L-tartrate <=> H+ + NADH + Oxaloglycolate  (cytosol)
   Genes: ycsA

5. Tartrate dehydrogenase, EC 1.1.1.93
   NAD+ + Meso Tartaric acid <=> H+ + NADH + Oxaloglycolate  (cytosol)
   Genes: ycsA

Subsystem: Glyoxylate and dicarboxylate metabolism